# Cardiolipin Biosynthesis CL(i-15:0/19:0/i-20:0/i-20:0) (PW247593)

Organism: Homo sapiens
Category: Metabolic

## Summary
Cardiolipin (CL) is an important component of the inner mitochondrial membrane where it constitutes about 20% of the total lipid composition. It is essential for the optimal function of numerous enzymes that are involved in mitochondrial energy metabolism (Wikipedia). Cardiolipin biosynthesis occurs mainly in the mitochondria, but there also exists an alternative synthesis route for CDP-diacylglycerol that takes place in the endoplasmic reticulum. This second route may supplement this pathway. All membrane-localized enzymes are coloured dark green in the image. First, dihydroxyacetone phosphate (or glycerone phosphate) from glycolysis is used by the cytosolic enzyme glycerol-3-phosphate dehydrogenase [NAD(+)] to synthesize sn-glycerol 3-phosphate. Second, the mitochondrial outer membrane enzyme glycerol-3-phosphate acyltransferase esterifies an acyl-group to the sn-1 position of sn-glycerol 3-phosphate to form 1-acyl-sn-glycerol 3-phosphate (lysophosphatidic acid or LPA). Third, the enzyme 1-acyl-sn-glycerol-3-phosphate acyltransferase converts LPA into phosphatidic acid (PA or 1,2-diacyl-sn-glycerol 3-phosphate) by esterifying an acyl-group to the sn-2 position of the glycerol backbone. PA is then transferred to the inner mitochondrial membrane to continue cardiolipin synthesis. Fourth, magnesium-dependent phosphatidate cytidylyltransferase catalyzes the conversion of PA into CDP-diacylglycerol. Fifth, CDP-diacylglycerol--glycerol-3-phosphate 3-phosphatidyltransferase synthesizes phosphatidylglycerophosphate (PGP). Sixth, phosphatidylglycerophosphatase and protein-tyrosine phosphatase dephosphorylates PGP to form phosphatidylglycerol (PG). Last, cardiolipin synthase catalyzes the synthesis of cardiolipin by transferring a phosphatidyl group from a second CDP-diacylglycerol to PG. It requires a divalent metal cation cofactor.

## Proteins
Glycerol-3-phosphate dehydrogenase [NAD(+)], cytoplasmic (GPD1, P21695); 1-Acyl-sn-glycerol-3-phosphate acyltransferase epsilon (AGPAT5, Q9NUQ2); Phosphatidate cytidylyltransferase 2 (CDS2, O95674); CDP-diacylglycerol--glycerol-3-phosphate 3-phosphatidyltransferase, mitochondrial (PGS1, Q32NB8); Phosphatidylglycerophosphatase and protein-tyrosine phosphatase 1 (PTPMT1, Q8WUK0); Cardiolipin synthase (CRLS1, Q9UJA2); Glycerol-3-phosphate acyltransferase

## Genes in the diagram
GPAM

## Metabolites
CDP-DG(i-20:0/i-20:0); Coenzyme A; Cytidine monophosphate; Cytidine triphosphate; Dihydroxyacetone phosphate; Glycerol 3-phosphate; Hydrogen Ion; Isopentadecanoyl-CoA; LysoPA(i-15:0/0:0); NAD; NADH; Nonadecanoyl-CoA; PG(16:0/16:0); Phosphate; Pyrophosphate; Water

## Reactions among these elements
1. Dihydroxyacetone phosphate + NADH => Glycerol 3-phosphate + NAD; enzyme: Glycerol-3-phosphate dehydrogenase [NAD(+)], cytoplasmic (GPD1)
2. Isopentadecanoyl-CoA + Glycerol 3-phosphate => Coenzyme A + LysoPA(i-15:0/0:0); enzyme: Glycerol-3-phosphate acyltransferase

## References
PMID 16678169, PMID 21173190, PMID 22409430, PMID 16460752